AAA023J06_SEED_model (joshamilton/Hamilton_acI_2017): Glycine, serine and threonine metabolism
Organism: an organism or community that the file does not name
10 reactions and 9 genes.
The model file names no subsystems; reactions are grouped by the subsystem or pathway that their identifiers have in BiGG, VMH, KEGG or MetaCyc, so a group may be only a fragment of its pathway.

reaction | equation | compartment | EC | gene rule | PMID
3-Phospho-D-glycerate:NAD+ 2-oxidoreductase | NAD + 3-Phosphoglycerate <-> H+ + NADH + 3-Phosphonooxypyruvate | cytosol_0 | 1.1.1.95 | AAA023J06_CDS_1373 or AAA023J06_CDS_1375 | -
Aminoacetone:oxygen oxidoreductase(deaminating)(flavin-containing) | H2O + Aminoacetone + O2 -> NH3 + 2-Oxopropanal + H2O2 | cytosol_0 | 1.4.3.21 | AAA023J06_CDS_876 | -
ATP:L-aspartate 4-phosphotransferase | H+ + ATP + L-Aspartate <-> 4-Phospho-L-aspartate + ADP | cytosol_0 | 2.7.2.4 | AAA023J06_CDS_1307 | -
L-Aspartate-4-semialdehyde:NADP+ oxidoreductase (phosphorylating) | 4-Phospho-L-aspartate + NADPH -> NADP + L-Aspartate4-semialdehyde + Phosphate | cytosol_0 | 1.2.1.11 | AAA023J06_CDS_1306 | -
choline dehydrogenase | NAD + Choline <-> H+ + NADH + Betaine aldehyde | cytosol_0 | 1.1.1.1 | AAA023J06_CDS_878 | -
p-cumic alcohol:NAD+ oxidoreductase | H2O + NAD + Betaine aldehyde -> 2 H+ + BET + NADH | cytosol_0 | 1.2.1.8 | AAA023J06_CDS_882 | -
p-Cumic alcohol:NADP+ oxidoreductase | NADP + H2O + Betaine aldehyde -> 2 H+ + BET + NADPH | cytosol_0 | 1.2.1.8 | AAA023J06_CDS_882 | -
glycine:lipoylprotein oxidoreductase (decarboxylating and | H+ + Lipoylprotein + Glycine -> CO2 + S-Aminomethyldihydrolipoylprotein | cytosol_0 | 1.4.4.2 | AAA023J06_CDS_1248 | -
S-aminomethyldihydrolipoylprotein:(6S)-tetrahydrofolate | Tetrahydrofolate + S-Aminomethyldihydrolipoylprotein -> NH3 + 5-10-Methylenetetrahydrofolate + Dihydrolipolprotein | cytosol_0 | 2.1.2.10 | AAA023J06_CDS_1243 and unknown gene | -
dihydrolipoylprotein:NAD+ oxidoreductase | NAD + Dihydrolipolprotein <-> H+ + NADH + Lipoylprotein | cytosol_0 | 1.8.1.4 | (AAA023J06_CDS_1243 and unknown genes or (AAA023J06_CDS_1243 and AAA023J06_CDS_1248) | -